One subsystem of Listeria_monocytogenes_J0161_FSL_R2_499 (opencobra/cobratoolbox), a genome-scale metabolic model of Listeria monocytogenes J0161: 153 reactions and 110 genes.

1. DM atp(c)
   H2O + ATP → H+ + phosphate + ADP  (cytosol)

2. DNA replication
   → DNA replication  (cytosol)
   Genes: 393130.11.peg.7 and 393130.11.peg.6 and 393130.11.peg.1500 and 393130.11.peg.1607 and 393130.11.peg.1527 and 393130.11.peg.1621 and 393130.11.peg.1850 and (393130.11.peg.53 or 393130.11.peg.2586) and 393130.11.peg.1999 and 393130.11.peg.171 and 393130.11.peg.2000 and 393130.11.peg.1330 and 393130.11.peg.1319 and 393130.11.peg.1 and 393130.11.peg.2836 and 393130.11.peg.1805 and 393130.11.peg.2 and 393130.11.peg.1871 and 393130.11.peg.1982 and 393130.11.peg.1804 and 393130.11.peg.1331

3. Protein biosynthesis
   → Protein biosynthesis  (cytosol)
   Genes: 393130.11.peg.239 and 393130.11.peg.2744 and 393130.11.peg.2743 and 393130.11.peg.2748 and 393130.11.peg.2758 and 393130.11.peg.54 and 393130.11.peg.250 and 393130.11.peg.2746 and 393130.11.peg.2756 and 393130.11.peg.2757 and 393130.11.peg.2612 and 393130.11.peg.1944 and 393130.11.peg.1606 and 393130.11.peg.2252 and 393130.11.peg.1264 and 393130.11.peg.1589 and 393130.11.peg.2784 and 393130.11.peg.2752 and 393130.11.peg.1705 and 393130.11.peg.1703 and 393130.11.peg.1515 and 393130.11.peg.2735 and 393130.11.peg.1263 and 393130.11.peg.1801 and 393130.11.peg.1645 and 393130.11.peg.228 and 393130.11.peg.2741 and 393130.11.peg.1870 and 393130.11.peg.1566 and 393130.11.peg.2725 and 393130.11.peg.2755 and 393130.11.peg.2986 and 393130.11.peg.2724 and 393130.11.peg.260 and 393130.11.peg.1863 and 393130.11.peg.1830 and 393130.11.peg.1829 and (393130.11.peg.522 or 393130.11.peg.2097) and 393130.11.peg.2878 and 393130.11.peg.2736 and 393130.11.peg.2759 and 393130.11.peg.1504 and 393130.11.peg.52 and 393130.11.peg.2751 and 393130.11.peg.2750 and 393130.11.peg.2069 and 393130.11.peg.2785 and 393130.11.peg.186 and 393130.11.peg.2754 and 393130.11.peg.2749 and 393130.11.peg.2745 and 393130.11.peg.1800 and 393130.11.peg.2742 and 393130.11.peg.1567 and 393130.11.peg.1551 and 393130.11.peg.248 and 393130.11.peg.1599 and 393130.11.peg.1802 and 393130.11.peg.259 and (393130.11.peg.2747 or 393130.11.peg.1928) and 393130.11.peg.1375 and 393130.11.peg.2760 and 393130.11.peg.2753 and 393130.11.peg.1526 and 393130.11.peg.1503 and 393130.11.peg.1643 and 393130.11.peg.61 and 393130.11.peg.261 and 393130.11.peg.2625 and 393130.11.peg.2761 and 393130.11.peg.1833 and 393130.11.peg.2737 and 393130.11.peg.1843 and 393130.11.peg.2733 and 393130.11.peg.1587

4. RNA transcription
   → RNA transcription  (cytosol)
   Genes: 393130.11.peg.1953 and 393130.11.peg.1499 and 393130.11.peg.2985 and 393130.11.peg.306 and 393130.11.peg.2734 and 393130.11.peg.1838 and 393130.11.peg.305 and 393130.11.peg.276 and 393130.11.peg.1851 and 393130.11.peg.275 and 393130.11.peg.1367

Boundary reactions, cytosol, leaves the system: 5-Methylthio-D-ribose; Hydroquinone; Biotin; cardiolipin (tetraoctadecanoyl, n-C18:0); cardiolipin (14-methyl-hexadecanoyl, anteiso-C17); cardiolipin (15-methyl-hexadecanoyl, iso-C17).

Boundary reactions, cytosol, both ways: 4,5-dihydroxy-2,3-pentanedione; Produced biomass; Peptidoglycan polymer (n-1 subunits).

Boundary reactions, extracellular space, both ways: 1,2-Diacyl-sn-glycerol (dioctadecanoyl, n-C18:0); (S)-propane-1,2-diol; 4-Aminobutanoate; chenodeoxycholate; acetate; acetaldehyde; N-acetyl-D-glucosamine; (R)-Acetoin; Adenosylcobalamin; D-alanine; L-alanine; L-alanyl-L-aspartate; L-alanyl-L-glutamine; L-alanyl-L-glutamate; L-alanylglycine; L-alanyl-L-histidine; L-alanyl-L-leucine; L-alanyl-L-threonine; Allantoin; L-arabinose; Arbutin; L-argininium(1+); Arsenobetaine; L-asparagine; arsenite; arsenate; L-aspartate(1-); Biotin; butyrate; calcium(2+); Cob(I)alamin; Cob(II)alamin; Cadmium; cellobiose; L-cysteinylglycine; Choline; Cholate; Choline sulfate; Chloride; carbon dioxide; Co2+; L-Carnitine; cytosine; crotonobetaine; Cu2+; L-cysteine; laurate; Dextrin; glycochenodeoxycholate; etha; ethanol; Fe2+; Fe3+; Formate; D-Fructose; galactitol; D-Glucosamine; gamma-butyrobetaine; glycolaldehyde; glycocholate; D-glucose; L-glutamine; L-glutamate(1-); Glycine; Glycyl-L-asparagine; Glycyl-L-aspartate; glycine betaine; Glycerol; Gly-Cys; Glycyl-L-glutamine; Glycyl-L-glutamate; Glycylleucine; Glycyl-L-methionine; Glycylphenylalanine; Glycylproline; Glycyl-L-tyrosine; proton; Water; Hexadecanoate (n-C16:0); Hg2+; L-histidine; Hypoxanthine; indole-3-acetate; Isobutyrate, 2-Methylpropanoate; Isocaproate; Isovalerate, 3-Methylbutanoate; potassium; (S)-lactate; Lactose; L-leucine; L-lysinium(1+); Maltose; Maltohexaose; maltotriose; D-Mannose; D-Methionine; L-methionine; L-methionyl-L-alanine; L-methionine-R-sulfoxide; L-Methionine Sulfoxide; magnesium; Mn2+; D-Mannitol; Sodium; Nicotinate; Ammonium; Nitrite; O2; octadecanoate (n-C18:0); Lead; L-phenylalanine; Protoheme; hydrogenphosphate; Diphosphate; L-proline; Putrescine; Ubiquinone-8; Riboflavin; L-Rhamnose; Salicin; D-glucitol; D-serine; L-serine; sulfate; Spermidine; Succinate; Sucrose; Taurine; taurocholate; taurochenodeoxycholate; Thiamin; L-threonine; Trehalose; tetradecanoate (n-C14:0); L-tyrosine; uracil; Urea; L-valine; Xanthine; Zinc.

Genes: 393130.11.peg.7, 393130.11.peg.6, 393130.11.peg.1500, 393130.11.peg.1607, 393130.11.peg.1527, 393130.11.peg.1621, 393130.11.peg.1850, 393130.11.peg.53, 393130.11.peg.2586, 393130.11.peg.1999, 393130.11.peg.171, 393130.11.peg.2000, 393130.11.peg.1330, 393130.11.peg.1319, 393130.11.peg.1, 393130.11.peg.2836, 393130.11.peg.1805, 393130.11.peg.2, 393130.11.peg.1871, 393130.11.peg.1982, 393130.11.peg.1804, 393130.11.peg.1331, 393130.11.peg.239, 393130.11.peg.2744, 393130.11.peg.2743, 393130.11.peg.2748, 393130.11.peg.2758, 393130.11.peg.54, 393130.11.peg.250, 393130.11.peg.2746, 393130.11.peg.2756, 393130.11.peg.2757, 393130.11.peg.2612, 393130.11.peg.1944, 393130.11.peg.1606, 393130.11.peg.2252, 393130.11.peg.1264, 393130.11.peg.1589, 393130.11.peg.2784, 393130.11.peg.2752, 393130.11.peg.1705, 393130.11.peg.1703, 393130.11.peg.1515, 393130.11.peg.2735, 393130.11.peg.1263, 393130.11.peg.1801, 393130.11.peg.1645, 393130.11.peg.228, 393130.11.peg.2741, 393130.11.peg.1870, 393130.11.peg.1566, 393130.11.peg.2725, 393130.11.peg.2755, 393130.11.peg.2986, 393130.11.peg.2724, 393130.11.peg.260, 393130.11.peg.1863, 393130.11.peg.1830, 393130.11.peg.1829, 393130.11.peg.522, 393130.11.peg.2097, 393130.11.peg.2878, 393130.11.peg.2736, 393130.11.peg.2759, 393130.11.peg.1504, 393130.11.peg.52, 393130.11.peg.2751, 393130.11.peg.2750, 393130.11.peg.2069, 393130.11.peg.2785, 393130.11.peg.186, 393130.11.peg.2754, 393130.11.peg.2749, 393130.11.peg.2745, 393130.11.peg.1800, 393130.11.peg.2742, 393130.11.peg.1567, 393130.11.peg.1551, 393130.11.peg.248, 393130.11.peg.1599, 393130.11.peg.1802, 393130.11.peg.259, 393130.11.peg.2747, 393130.11.peg.1928, 393130.11.peg.1375, 393130.11.peg.2760, 393130.11.peg.2753, 393130.11.peg.1526, 393130.11.peg.1503, 393130.11.peg.1643, 393130.11.peg.61, 393130.11.peg.261, 393130.11.peg.2625, 393130.11.peg.2761, 393130.11.peg.1833, 393130.11.peg.2737, 393130.11.peg.1843, 393130.11.peg.2733, 393130.11.peg.1587, 393130.11.peg.1953, 393130.11.peg.1499, 393130.11.peg.2985, 393130.11.peg.306, 393130.11.peg.2734, 393130.11.peg.1838, 393130.11.peg.305, 393130.11.peg.276, 393130.11.peg.1851, 393130.11.peg.275, 393130.11.peg.1367

Subsystem: Exchange/demand reaction